Anaplerotic Reactions in an organism or community that the file does not name
Subsystem of MYb416 (Mvgnu/glyclact), a genome-scale metabolic model of an organism or community that the file does not name. It holds 8 reactions and 10 genes.
The model file names no subsystems; reactions are grouped by the subsystem or pathway that their identifiers have in BiGG, VMH, KEGG or MetaCyc, so a group may be only a fragment of its pathway.

1. Isocitrate lyase, EC 4.1.3.1
   Isocitrate -> Glyoxylate + Succinate  (cytosol)
   Genes: DNICLGPH_01050

2. Malate synthase, EC 2.3.3.9
   Acetyl-CoA + Glyoxylate + H2O -> Coenzyme A + H+ + L-Malate  (cytosol)
   Genes: DNICLGPH_01049

3. Malic enzyme (NAD), EC 1.1.1.38, 1.1.1.39
   L-Malate + Nicotinamide adenine dinucleotide -> CO2 + Nicotinamide adenine dinucleotide - reduced + Pyruvate  (cytosol)
   Genes: DNICLGPH_03976

4. Malic enzyme (NADP), EC 1.1.1.40
   L-Malate + Nicotinamide adenine dinucleotide phosphate -> CO2 + Nicotinamide adenine dinucleotide phosphate - reduced + Pyruvate  (cytosol)
   Genes: DNICLGPH_04255

5. Inorganic diphosphatase, EC 3.6.1.1
   H2O + Diphosphate -> H+ + 2 Phosphate  (cytosol)
   Genes: DNICLGPH_00919 or DNICLGPH_04307 or DNICLGPH_04679

6. Inorganic triphosphatase, EC 3.6.1.25
   H2O + Inorganic triphosphate -> H+ + Phosphate + Diphosphate  (cytosol)
   Genes: DNICLGPH_00919 or DNICLGPH_04307

7. Phosphoenolpyruvate carboxylase, EC 4.1.1.31
   CO2 + H2O + Phosphoenolpyruvate -> H+ + Oxaloacetate + Phosphate  (cytosol)
   Genes: DNICLGPH_01190 or DNICLGPH_01580

8. Phosphoenolpyruvate carboxykinase, EC 4.1.1.49
   ATP + Oxaloacetate -> ADP + CO2 + Phosphoenolpyruvate  (cytosol)
   Genes: DNICLGPH_00328

Genes: DNICLGPH_01050, DNICLGPH_01049, DNICLGPH_03976, DNICLGPH_04255, DNICLGPH_00919, DNICLGPH_04307, DNICLGPH_04679, DNICLGPH_01190, DNICLGPH_01580, DNICLGPH_00328